Propanoate metabolism in Treponema brennaborense DSM 12168
Subsystem of KBase model GCF_000212415.1, a genome-scale metabolic model of Treponema brennaborense DSM 12168. It holds 4 reactions and 5 genes.
The model file names no subsystems; reactions are grouped by the subsystem or pathway that their identifiers have in BiGG, VMH, KEGG or MetaCyc, so a group may be only a fragment of its pathway.

1. propanoyl-CoA:formate C-propanoyltransferase (rxn04794_c0), EC 2.3.1.-, 2.3.1.54
   CoA + 2-Oxobutyrate <=> Formate + Propionyl-CoA  (cytosol)
   Genes: TREBR_RS08380 and TREBR_RS01385

2. propanoyl-CoA:phosphate propanoyltransferase (rxn00670_c0), EC 2.3.1.-, 2.3.1.222, 2.3.1.8
   Phosphate + Propionyl-CoA <=> CoA + Propionyl phosphate  (cytosol)
   Genes: TREBR_RS09005

3. ATP:propanoate phosphotransferase (rxn00985_c0), EC 2.7.2.1, 2.7.2.15
   ATP + Propionate <=> ADP + Propionyl phosphate  (cytosol)
   Genes: TREBR_RS10740

4. Propane-1,2-diol:NAD+ oxidoreductase (rxn01615_c0), EC 1.1.1.77
   NAD + 1,2-Propanediol <=> NADH + H+ + L-Lactaldehyde  (cytosol)
   Genes: TREBR_RS00605

Genes: TREBR_RS08380, TREBR_RS01385, TREBR_RS09005, TREBR_RS00605, TREBR_RS10740